Tyrosine, Tryptophan, and Phenylalanine Metabolism in Bacillus subtilis subsp. subtilis str. 168
Subsystem of kl2_transposed_filled_constrained (YahyaFarooqi/AntiGEM), a genome-scale metabolic model of Bacillus subtilis subsp. subtilis str. 168. It holds 12 reactions and 13 genes.
The model file names no subsystems; reactions are grouped by the subsystem or pathway that their identifiers have in BiGG, VMH, KEGG or MetaCyc, so a group may be only a fragment of its pathway.

- D-Erythrose 4-phosphate + H2O + Phosphoenolpyruvate -> 2-Dehydro-3-deoxy-D-arabino-heptonate 7-phosphate + Phosphate in the cytosol. 3-deoxy-D-arabino-heptulosonate 7-phosphate synthetase (EC 2.5.1.54), encoded by aroX [BSU29750].
- 2-Dehydro-3-deoxy-D-arabino-heptonate 7-phosphate -> 3-Dehydroquinate + Phosphate in the cytosol. 3-dehydroquinate synthase (EC 4.2.3.4), encoded by aroB [BSU22700].
- 3-Dehydroquinate -> 3-Dehydroshikimate + H2O in the cytosol. 3-dehydroquinate dehydratase, irreversible (EC 4.2.1.10), encoded by aroC [BSU23080].
- 3-Dehydroshikimate + H+ + NADPH -> NADP+ + Shikimate in the cytosol. Shikimate dehydrogenase (EC 1.1.1.25, 1.1.1.282), encoded by aroE [BSU25660].
- ATP + Shikimate -> ADP + H+ + Shikimate 5-phosphate in the cytosol. Shikimate kinase (EC 2.7.1.71), encoded by aroK [BSU03150].
- Phosphoenolpyruvate + Shikimate 5-phosphate -> 5-O-(1-Carboxyvinyl)-3-phosphoshikimate + Phosphate in the cytosol. 3-phosphoshikimate 1-carboxyvinyltransferase (EC 2.5.1.19), encoded by aroA [BSU22600].
- 5-O-(1-Carboxyvinyl)-3-phosphoshikimate -> Chorismate + Phosphate in the cytosol. Chorismate synthase (EC 4.2.3.5), encoded by aroF [BSU22710].
- Chorismate -> Prephenate in the cytosol. Chorismate mutase (EC 5.4.99.5), encoded by aroH [BSU22690] or thrR [BSU27910] or aroX [BSU29750].
- NAD+ + Prephenate -> 3-(4-Hydroxyphenyl)pyruvate + CO2 + NADH in the cytosol. Prephenate dehydrogenase (EC 1.3.1.12), encoded by tyrA [BSU22610].
- 3-(4-Hydroxyphenyl)pyruvate + L-Glutamate -> 2-Oxoglutarate + L-Tyrosine in the cytosol. Tyrosine transaminase (EC 2.6.1.57, 2.6.1.5, 2.6.1.9, 2.6.1.1), encoded by hisC [BSU22620] or hisH [BSU34890].
- H+ + Prephenate -> CO2 + H2O + Phenylpyruvate in the cytosol. Prephenate dehydratase (EC 4.2.1.91, 4.2.1.51), encoded by pheA [BSU27900].
- L-Glutamate + Phenylpyruvate -> 2-Oxoglutarate + L-Phenylalanine in the cytosol. Phenylalanine transaminase (EC 2.6.1.57, 2.6.1.5, 2.6.1.9, 2.6.1.1), encoded by hisC [BSU22620] or hisH [BSU34890].